Lactobacillus plantarum strain JSA22 (Tjmoutinho/Lactobacillus): D-Glutamine and D-glutamate metabolism
Organism: Lactiplantibacillus plantarum
3 reactions and 3 genes.
The model file names no subsystems; reactions are grouped by the subsystem or pathway that their identifiers have in BiGG, VMH, KEGG or MetaCyc, so a group may be only a fragment of its pathway.

reaction | equation | compartment | EC | gene rule | PMID
glutamate racemase | L-Glutamate <=> D-Glutamate | cytosol | 5.1.1.3 | 1590_._306_._peg_._2103 or 1590_._306_._peg_._2028 | -
UDP-N-acetylmuramoyl-L-alanine:D-glutamate ligase(ADP-forming) | ATP + D-Glutamate + UDP-N-acetylmuramoyl-L-alanine => ADP + Phosphate + H+ + UDP-N-acetylmuramoyl-L-alanyl-D-glutamate | cytosol | 6.3.2.9 | 1590_._306_._peg_._2038 | -
UDP-N-acetylmuramate:L-alanine ligase (ADP-forming) | ATP + L-Alanine + UDP-MurNAc => ADP + Phosphate + H+ + UDP-N-acetylmuramoyl-L-alanine | cytosol | 6.3.2.8 | - | -